# Flagellar assembly - Novosphingobium sp. BL-52-GroH
KEGG pathway novb02040
Organism: Novosphingobium sp. BL-52-GroH (Prokaryotes > Bacteria > Alphaproteobacteria > Novosphingobium)
Projected from a reference pathway through KEGG orthologs, so not all of it need apply to this organism.
Only part of this genome's gene assignments is listed here.
Class: Cellular Processes > Cell motility

[Genes]
  flgC (ACFFDA_20020): flagellar basal-body rod protein FlgC [K02388]
  flgC (ACFFDA_23095): flagellar basal-body rod protein FlgC [K02388]
  flgE (ACFFDA_21855): flagellar hook protein FlgE [K02390]
  flgK (ACFFDA_20060): flagellar hook-associated protein 1 [K02396]
  flgK (ACFFDA_21850): flagellar hook-associated protein 1 [K02396]
  ACFFDA_20165: flagellar biosynthesis protein FlhB [K02401]
  ACFFDA_19975: sigma-70 family RNA polymerase sigma factor [K02405]
  fliD (ACFFDA_20170): flagellar hook-associated protein 2 [K02407]
  fliF (ACFFDA_20100): flagellar M-ring protein FliF [K02409]
  fliF (ACFFDA_23305): flagellar M-ring protein FliF [K02409]
  ACFFDA_23315: flagellar biosynthesis protein [K02411]
  ACFFDA_20135: FliM/FliN family flagellar motor switch protein [K02416]
  fliP (ACFFDA_20150): flagellar biosynthesis protein FliP [K02419]
  fliP (ACFFDA_23110): flagellar biosynthesis protein FliP [K02419]
  fliR (ACFFDA_20160): flagellar biosynthesis protein FliR [K02421]
  fliR (ACFFDA_23080): flagellar biosynthesis protein FliR [K02421]
  fliS (ACFFDA_20175): flagellar secretion chaperone FliS [K02422]
  ACFFDA_20010: MotA/TolQ/ExbB proton channel family protein [K02556]
  motA (ACFFDA_20070): flagellar motor stator protein MotA [K02556]
  motA (ACFFDA_23130): flagellar motor stator protein MotA [K02556]
  rpoD (ACFFDA_05410): RNA polymerase primary sigma factor [K03086]
  rpoD (ACFFDA_13500): RNA polymerase primary sigma factor [K03086]
  rpoN (ACFFDA_19165): RNA polymerase sigma-54 factor [K03092]
